Reactions with no subsystem in Paludibacter propionicigenes WB4 (part 1 of 2)
Subsystem of KBase model GCF_000183135.1, a genome-scale metabolic model of Paludibacter propionicigenes WB4. It holds 219 reactions and 178 genes.

reaction | equation | compartment | EC | gene rule | PMID
rxn05250_c0: FACOAL160(ISO) | ATP + CoA + fa6 -> PPi + AMP + fa6coa | cytosol | 6.2.1.3 | PALPR_RS12005 and PALPR_RS10765 and PALPR_RS14470 and PALPR_RS06030 and PALPR_RS12485 | -
rxn10219_c0: isohexadecanoyl-1-acylglycerol-3-phosphate O-acyltransferase | fa6coa + 1-isohexadecanoyl-sn-glycerol 3-phosphate -> CoA + H+ + 1,2-diisohexadecanoyl-sn-glycerol 3-phosphate | cytosol | 2.3.1.51 | PALPR_RS03320 and PALPR_RS00340 | -
rxn10225_c0: isohexadecanoyl-phosphatidate cytidylyltransferase | CTP + 1,2-diisohexadecanoyl-sn-glycerol 3-phosphate <-> PPi + H+ + CDP-1,2-diisohexadecanoylglycerol | cytosol | 2.7.7.41 | PALPR_RS14175 | -
rxn10231_c0: isohexadecanoyl-CDPdiacylglycerol-serine O-phosphatidyltransferase | L-Serine + CDP-1,2-diisohexadecanoylglycerol -> CMP + 2 H+ + Diisohexadecanoylphosphatidylserine | cytosol | 2.7.8.8 | PALPR_RS09700 | -
rxn10237_c0: isohexadecanoyl-phosphatidylserine decarboxylase | 2 H+ + Diisohexadecanoylphosphatidylserine <-> CO2 + Diisohexadecanoylphosphatidylethanolamine | cytosol | 4.1.1.65 | PALPR_RS10960 | -
rxn10264_c0: isohexadecanoyl-CDPdiacylglycerol:sn-glycerol-3-phosphate 3-phosphatidyltransferase | Glycerol-3-phosphate + CDP-1,2-diisohexadecanoylglycerol <-> CMP + Diisohexadecanoylphosphatidylglycerophosphate | cytosol | 2.7.8.5 | PALPR_RS12100 | -
rxn10270_c0: isohexadecanoyl-Phosphatidylglycerophosphate phosphohydrolase | H2O + Diisohexadecanoylphosphatidylglycerophosphate -> Phosphate + H+ + Diisohexadecanoylphosphatidylglycerol | cytosol | 3.1.3.27 | PALPR_RS12085 | -
rxn10342_c0: isohexadecanoyl-cardiolipin synthase | 2 Diisohexadecanoylphosphatidylglycerol <-> Glycerol + Isohexadecanoylcardiolipin (B. subtilis) | cytosol | - | PALPR_RS06840 | -
rxn10336_c0: stearoyl-cardiolipin synthase | 2 Phosphatidylglycerol dioctadecanoyl <-> Glycerol + Stearoylcardiolipin (B. subtilis) | cytosol | - | PALPR_RS06840 | -
rxn10337_c0: isoheptadecanoyl-cardiolipin synthase | 2 Diisoheptadecanoylphosphatidylglycerol <-> Glycerol + Isoheptadecanoylcardiolipin (B. subtilis) | cytosol | - | PALPR_RS06840 | -
rxn10338_c0: anteisoheptadecanoyl-cardiolipin synthase | 2 Dianteisoheptadecanoylphosphatidylglycerol <-> Glycerol + Anteisoheptadecanoylcardiolipin (B. subtilis) | cytosol | - | PALPR_RS06840 | -
rxn10335_c0: myristoyl-cardiolipin synthase | 2 Phosphatidylglycerol ditetradecanoyl <-> Glycerol + Myristoylcardiolipin (B. subtilis) | cytosol | - | PALPR_RS06840 | -
rxn10340_c0: isopentadecanoyl-cardiolipin synthase | 2 Diisopentadecanoylphosphatidylglycerol <-> Glycerol + Isopentadecanoylcardiolipin (B. subtilis) | cytosol | - | PALPR_RS06840 | -
rxn10334_c0: palmitoyl-cardiolipin synthase | 2 Phosphatidylglycerol dihexadecanoyl <-> Glycerol + Palmitoylcardiolipin (B. subtilis) | cytosol | - | PALPR_RS06840 | -
rxn10339_c0: isotetradecanoyl-cardiolipin synthase | 2 Diisotetradecanoylphosphatidylglycerol <-> Glycerol + Isotetradecanoylcardiolipin (B. subtilis) | cytosol | - | PALPR_RS06840 | -
rxn10341_c0: anteisopentadecanoyl-cardiolipin synthase | 2 Dianteisopentadecanoylphosphatidylglycerol <-> Glycerol + Anteisopentadecanoylcardiolipin (B. subtilis) | cytosol | - | PALPR_RS06840 | -
bio1_biomass: GramNegativeBiomass auto biomass | 35.5403 H2O + 40.1102 ATP + 0.00309647 NAD + 0.00309647 NADP + 0.00309647 CoA + 0.00309647 FAD + 0.00309647 Pyridoxal phosphate + 0.00309647 S-Adenosyl-L-methionine + 0.219088 L-Glutamate + 0.00309647 Heme + 0.00309647 Mn2+ + 0.50987 Glycine + 0.00309647 Zn2+ + 0.427934 L-Alanine + 0.135407 GTP + 0.285438 L-Lysine + 0.200831 L-Aspartate + 0.00309647 GSH + 0.00309647 Sulfate + 0.246697 L-Arginine + 0.0841036 CTP + 0.219088 L-Glutamine + 0.179456 L-Serine + 0.00309647 TPP + 0.00309647 Cu2+ + 0.127801 L-Methionine + 0.0908319 UTP + 0.00309647 Ca2+ + 0.0472019 L-Tryptophan + 0.154519 L-Phenylalanine + 0.120677 L-Tyrosine + 0.0761465 L-Cysteine + 0.00309647 Tetrahydrofolate + 0.00309647 Cl- + 0.375389 L-Leucine + 0.0195795 dATP + 0.00309647 Putrescine + 0.0792636 L-Histidine + 0.184355 L-Proline + 0.200831 L-Asparagine + 0.00309647 Co2+ + 0.352233 L-Valine + 0.211073 L-Threonine + 0.00309647 Calomide + 0.00309647 10-Formyltetrahydrofolate + 0.00309647 K+ + 0.00309647 Riboflavin + 0.0124655 dGTP + 0.00309647 Mg + 0.00309647 Spermidine + 0.241799 L-Isoleucine + 0.00309647 5-Methyltetrahydrofolate + 0.0124655 dCTP + 0.0195795 TTP + 0.00309647 Siroheme + 0.0250106 Bactoprenyl diphosphate + 0.00309647 Fe2+ + 0.00309647 fe3 + 0.00309647 ACP + 0.00309647 2-Demethylmenaquinone 8 + 0.0250106 core oligosaccharide lipid A + 0.00309647 Menaquinone 8 + 0.010648 phosphatidylethanolamine dioctadecanoyl + 0.010648 Phosphatidylglycerol dioctadecanoyl + 0.00309647 Ubiquinone-8 + 0.0250106 Peptidoglycan polymer (n subunits) + 0.010648 Diisoheptadecanoylphosphatidylethanolamine + 0.010648 Dianteisoheptadecanoylphosphatidylethanolamine + 0.010648 Diisoheptadecanoylphosphatidylglycerol + 0.010648 Dianteisoheptadecanoylphosphatidylglycerol + 0.010648 Stearoylcardiolipin (B. subtilis) + 0.010648 Isoheptadecanoylcardiolipin (B. subtilis) + 0.010648 Anteisoheptadecanoylcardiolipin (B. subtilis) + Protein biosynthesis + DNA replication + RNA transcription -> 40 ADP + 39.9969 Phosphate + 0.484608 PPi + 40 H+ + 0.00309647 Dimethylbenzimidazole + 0.00309647 Cobinamide + Biomass + 0.00309647 apo-ACP + 0.0250106 Peptidoglycan polymer (n-1 subunits) | cytosol | - | - | -
rxn10199_c0: Peptidoglycan subunit synthesis | Undecaprenyl-diphospho-N-acetylmuramoyl--N-acetylglucosamine-L-ala-D-glu-meso-2-6-diaminopimeloyl-D-ala-D-ala + Peptidoglycan polymer (n-1 subunits) <-> Bactoprenyl diphosphate + Peptidoglycan polymer (n subunits) | cytosol | - | PALPR_RS06165 | -
rxn10258_c0: isohexadecanoyl-Diacylglycerol kinase | ATP + 1,2-Diisohexadecanoyl-sn-glycerol <-> ADP + 1,2-diisohexadecanoyl-sn-glycerol 3-phosphate | cytosol | 2.7.1.107 | PALPR_RS09520 | -
rxn10210_c0: isohexadecanoyl-glycerol-3-phosphate O-acyltransferase | Glycerol-3-phosphate + fa6coa -> CoA + 1-isohexadecanoyl-sn-glycerol 3-phosphate | cytosol | 2.3.1.15 | PALPR_RS00155 | -
rxn05456_c0: 14-methyl-pentadecanoyl-ACP:[acyl-carrier-protein] transferase | CoA + 2 H+ + 14-methyl-pentadecanoyl-ACP <-> fa6coa + ACP | cytosol | 2.3.1.0 | PALPR_RS03380 | -
rxn05457_c0: [Acyl-carrier-protein] acetyltransferase | CoA + Myristoyl-ACP <-> Myristoyl-CoA + ACP | cytosol | - | PALPR_RS03380 | -
rxn10203_c0: myristoyl-glycerol-3-phosphate O-acyltransferase | Glycerol-3-phosphate + Myristoyl-CoA -> CoA + 1-tetradecanoyl-sn-glycerol 3-phosphate | cytosol | 2.3.1.15 | PALPR_RS00155 | -
rxn10212_c0: myristoyl-1-acylglycerol-3-phosphate O-acyltransferase | H+ + Myristoyl-CoA + 1-tetradecanoyl-sn-glycerol 3-phosphate -> CoA + 1,2-ditetradecanoyl-sn-glycerol 3-phosphate | cytosol | 2.3.1.51 | PALPR_RS03320 and PALPR_RS00340 | -
rxn05459_c0: stearyl-ACP:[acyl-carrier-protein] transferase | CoA + H+ + Octodecanoyl-ACP <-> strcoa + ACP | cytosol | 2.3.1.3 | PALPR_RS03380 | -
rxn10213_c0: stearoyl-1-acylglycerol-3-phosphate O-acyltransferase | H+ + strcoa + 1-octadecanoyl-sn-glycerol 3-phosphate -> CoA + 1,2-dioctadecanoyl-sn-glycerol 3-phosphate | cytosol | 2.3.1.51 | PALPR_RS03320 and PALPR_RS00340 | -
rxn05453_c0: 13-methyl-tetra-decanoyl-ACP:[acyl-carrier-protein] transferase | CoA + 2 H+ + 13-methyl-tetra-decanoyl-ACP <-> fa3coa + ACP | cytosol | 2.3.1.0 | PALPR_RS03380 | -
rxn10208_c0: isopentadecanoyl-glycerol-3-phosphate O-acyltransferase | Glycerol-3-phosphate + fa3coa -> CoA + 1-isopentadecanoyl-sn-glycerol 3-phosphate | cytosol | 2.3.1.15 | PALPR_RS00155 | -
rxn10217_c0: isopentadecanoyl-1-acylglycerol-3-phosphate O-acyltransferase | fa3coa + 1-isopentadecanoyl-sn-glycerol 3-phosphate -> CoA + H+ + 1,2-diisopentadecanoyl-sn-glycerol 3-phosphate | cytosol | 2.3.1.51 | PALPR_RS03320 and PALPR_RS00340 | -
rxn10256_c0: isopentadecanoyl-Diacylglycerol kinase | ATP + 1,2-Diisopentadecanoyl-sn-glycerol <-> ADP + 1,2-diisopentadecanoyl-sn-glycerol 3-phosphate | cytosol | 2.7.1.107 | PALPR_RS09520 | -
rxn10223_c0: isopentadecanoyl-phosphatidate cytidylyltransferase | CTP + 1,2-diisopentadecanoyl-sn-glycerol 3-phosphate <-> PPi + H+ + CDP-1,2-diisopentadecanoylglycerol | cytosol | 2.7.7.41 | PALPR_RS14175 | -
rxn10262_c0: isopentadecanoyl-CDPdiacylglycerol:sn-glycerol-3-phosphate 3-phosphatidyltransferase | Glycerol-3-phosphate + CDP-1,2-diisopentadecanoylglycerol <-> CMP + Diisopentadecanoylphosphatidylglycerophosphate | cytosol | 2.7.8.5 | PALPR_RS12100 | -
rxn10268_c0: isopentadecanoyl-Phosphatidylglycerophosphate phosphohydrolase | H2O + Diisopentadecanoylphosphatidylglycerophosphate -> Phosphate + H+ + Diisopentadecanoylphosphatidylglycerol | cytosol | 3.1.3.27 | PALPR_RS12085 | -
rxn10229_c0: isopentadecanoyl-CDPdiacylglycerol-serine O-phosphatidyltransferase | L-Serine + CDP-1,2-diisopentadecanoylglycerol -> CMP + 2 H+ + Diisopentadecanoylphosphatidylserine | cytosol | 2.7.8.8 | PALPR_RS09700 | -
rxn10235_c0: isopentadecanoyl-phosphatidylserine decarboxylase | 2 H+ + Diisopentadecanoylphosphatidylserine <-> CO2 + Diisopentadecanoylphosphatidylethanolamine | cytosol | 4.1.1.65 | PALPR_RS10960 | -
rxn05358_c0: 2-methylbutanoyl-CoA:[acyl-carrier-protein] transferase | 2-Methylbutyryl-CoA + ACP <-> CoA + H+ + 2-methylbutyryl-ACP | cytosol | 2.3.1.0 | PALPR_RS03380 | -
rxn05359_c0: 4-methyl-3-oxo-hexanoyl-ACP:malonyl-[acyl-carrier-protein] C-acyltransferase (decarboxylating) | Malonyl-acyl-carrierprotein- + 2-methylbutyryl-ACP -> CO2 + ACP + 4-methyl-3-oxo-hexanoyl-ACP | cytosol | 2.3.1.0 | PALPR_RS10775 and PALPR_RS01430 and PALPR_RS05725 and PALPR_RS09220 | -
rxn05408_c0: 2-methylpropionyl-CoA:[acyl-carrier-protein] transferase | Isobutyryl-CoA + ACP <-> CoA + H+ + isobutyryl-ACP | cytosol | 2.3.1.0 | PALPR_RS03380 | -
rxn05409_c0: 2-methylpropionyl-ACP:malonyl-[acyl-carrier-protein] C-acyltransferase (decarboxylating) | Malonyl-acyl-carrierprotein- + isobutyryl-ACP -> CO2 + ACP + 4-methyl-3-oxo-pentanoyl-ACP | cytosol | 2.3.1.0 | PALPR_RS10775 and PALPR_RS01430 and PALPR_RS05725 and PALPR_RS09220 | -
rxn05452_c0: 14-methyl-hexa-decanoyl-ACP:[acyl-carrier-protein] transferase | CoA + 2 H+ + 14-methyl-hexa-decanoyl-ACP <-> fa12coa + ACP | cytosol | 2.3.1.0 | PALPR_RS03380 | -
rxn10215_c0: anteisoheptadecanoyl-1-acylglycerol-3-phosphate O-acyltransferase | fa12coa + 1-anteisoheptadecanoyl-sn-glycerol 3-phosphate -> CoA + H+ + 1,2-dianteisoheptadecanoyl-sn-glycerol 3-phosphate | cytosol | 2.3.1.51 | PALPR_RS03320 and PALPR_RS00340 | -
rxn10254_c0: anteisoheptadecanoyl-Diacylglycerol kinase | ATP + 1,2-Dianteisoheptadecanoyl-sn-glycerol <-> ADP + 1,2-dianteisoheptadecanoyl-sn-glycerol 3-phosphate | cytosol | 2.7.1.107 | PALPR_RS09520 | -
rxn10221_c0: anteisoheptadecanoyl-phosphatidate cytidylyltransferase | CTP + 1,2-dianteisoheptadecanoyl-sn-glycerol 3-phosphate <-> PPi + H+ + CDP-1,2-dianteisoheptadecanoylglycerol | cytosol | 2.7.7.41 | PALPR_RS14175 | -
rxn10227_c0: anteisoheptadecanoyl-CDPdiacylglycerol-serine O-phosphatidyltransferase | L-Serine + CDP-1,2-dianteisoheptadecanoylglycerol -> CMP + 2 H+ + Dianteisoheptadecanoylphosphatidylserine | cytosol | 2.7.8.8 | PALPR_RS09700 | -
rxn10233_c0: anteisoheptadecanoyl-phosphatidylserine decarboxylase | 2 H+ + Dianteisoheptadecanoylphosphatidylserine <-> CO2 + Dianteisoheptadecanoylphosphatidylethanolamine | cytosol | 4.1.1.65 | PALPR_RS10960 | -
rxn10260_c0: anteisoheptadecanoyl-CDPdiacylglycerol:sn-glycerol-3-phosphate 3-phosphatidyltransferase | Glycerol-3-phosphate + CDP-1,2-dianteisoheptadecanoylglycerol <-> CMP + Dianteisoheptadecanoylphosphatidylglycerophosphate | cytosol | 2.7.8.5 | PALPR_RS12100 | -
rxn10266_c0: anteisoheptadecanoyl-Phosphatidylglycerophosphate phosphohydrolase | H2O + Dianteisoheptadecanoylphosphatidylglycerophosphate -> Phosphate + H+ + Dianteisoheptadecanoylphosphatidylglycerol | cytosol | 3.1.3.27 | PALPR_RS12085 | -
rxn10206_c0: anteisoheptadecanoyl-glycerol-3-phosphate O-acyltransferase | Glycerol-3-phosphate + fa12coa -> CoA + 1-anteisoheptadecanoyl-sn-glycerol 3-phosphate | cytosol | 2.3.1.15 | PALPR_RS00155 | -
rxn05451_c0: 12-methyl-tetra-decanoyl-ACP:[acyl-carrier-protein] transferase | CoA + 2 H+ + 12-methyl-tetra-decanoyl-ACP <-> fa4coa + ACP | cytosol | 2.3.1.0 | PALPR_RS03380 | -
rxn10209_c0: anteisopentadecanoyl-glycerol-3-phosphate O-acyltransferase | Glycerol-3-phosphate + fa4coa -> CoA + 1-anteisopentadecanoyl-sn-glycerol 3-phosphate | cytosol | 2.3.1.15 | PALPR_RS00155 | -
rxn10218_c0: anteisopentadecanoyl-1-acylglycerol-3-phosphate O-acyltransferase | fa4coa + 1-anteisopentadecanoyl-sn-glycerol 3-phosphate -> CoA + H+ + 1,2-dianteisopentadecanoyl-sn-glycerol 3-phosphate | cytosol | 2.3.1.51 | PALPR_RS03320 and PALPR_RS00340 | -
rxn10224_c0: anteisopentadecanoyl-phosphatidate cytidylyltransferase | CTP + 1,2-dianteisopentadecanoyl-sn-glycerol 3-phosphate <-> PPi + H+ + CDP-1,2-dianteisopentadecanoylglycerol | cytosol | 2.7.7.41 | PALPR_RS14175 | -
rxn10230_c0: anteisopentadecanoyl-CDPdiacylglycerol-serine O-phosphatidyltransferase | L-Serine + CDP-1,2-dianteisopentadecanoylglycerol -> CMP + 2 H+ + Dianteisopentadecanoylphosphatidylserine | cytosol | 2.7.8.8 | PALPR_RS09700 | -
rxn10236_c0: anteisopentadecanoyl-phosphatidylserine decarboxylase | 2 H+ + Dianteisopentadecanoylphosphatidylserine <-> CO2 + Dianteisopentadecanoylphosphatidylethanolamine | cytosol | 4.1.1.65 | PALPR_RS10960 | -
rxn10263_c0: anteisopentadecanoyl-CDPdiacylglycerol:sn-glycerol-3-phosphate 3-phosphatidyltransferase | Glycerol-3-phosphate + CDP-1,2-dianteisopentadecanoylglycerol <-> CMP + Dianteisopentadecanoylphosphatidylglycerophosphate | cytosol | 2.7.8.5 | PALPR_RS12100 | -
rxn10269_c0: anteisopentadecanoyl-Phosphatidylglycerophosphate phosphohydrolase | H2O + Dianteisopentadecanoylphosphatidylglycerophosphate -> Phosphate + H+ + Dianteisopentadecanoylphosphatidylglycerol | cytosol | 3.1.3.27 | PALPR_RS12085 | -
rxn10257_c0: anteisopentadecanoyl-Diacylglycerol kinase | ATP + 1,2-Dianteisopentadecanoyl-sn-glycerol <-> ADP + 1,2-dianteisopentadecanoyl-sn-glycerol 3-phosphate | cytosol | 2.7.1.107 | PALPR_RS09520 | -
rxn05455_c0: 12-methyl-tridecanoyl-ACP:[acyl-carrier-protein] transferase | CoA + 2 H+ + 12-methyl-tridecanoyl-ACP <-> fa1coa + ACP | cytosol | 2.3.1.0 | PALPR_RS03380 | -
rxn10216_c0: isotetradecanoyl-1-acylglycerol-3-phosphate O-acyltransferase | fa1coa + 1-isotetradecanoyl-sn-glycerol 3-phosphate -> CoA + H+ + 1,2-diisotetradecanoyl-sn-glycerol 3-phosphate | cytosol | 2.3.1.51 | PALPR_RS03320 and PALPR_RS00340 | -
rxn10222_c0: isotetradecanoyl-phosphatidate cytidylyltransferase | CTP + 1,2-diisotetradecanoyl-sn-glycerol 3-phosphate <-> PPi + H+ + CDP-1,2-diisotetradecanoylglycerol | cytosol | 2.7.7.41 | PALPR_RS14175 | -
rxn10228_c0: isotetradecanoyl-CDPdiacylglycerol-serine O-phosphatidyltransferase | L-Serine + CDP-1,2-diisotetradecanoylglycerol -> CMP + 2 H+ + Diisotetradecanoylphosphatidylserine | cytosol | 2.7.8.8 | PALPR_RS09700 | -
rxn10234_c0: isotetradecanoyl-phosphatidylserine decarboxylase | 2 H+ + Diisotetradecanoylphosphatidylserine <-> CO2 + Diisotetradecanoylphosphatidylethanolamine | cytosol | 4.1.1.65 | PALPR_RS10960 | -
rxn10261_c0: isotetradecanoyl-CDPdiacylglycerol:sn-glycerol-3-phosphate 3-phosphatidyltransferase | Glycerol-3-phosphate + CDP-1,2-diisotetradecanoylglycerol <-> CMP + Diisotetradecanoylphosphatidylglycerophosphate | cytosol | 2.7.8.5 | PALPR_RS12100 | -
rxn10267_c0: isotetradecanoyl-Phosphatidylglycerophosphate phosphohydrolase | H2O + Diisotetradecanoylphosphatidylglycerophosphate -> Phosphate + H+ + Diisotetradecanoylphosphatidylglycerol | cytosol | 3.1.3.27 | PALPR_RS12085 | -
rxn10255_c0: isotetradecanoyl-Diacylglycerol kinase | ATP + 1,2-Diisotetradecanoyl-sn-glycerol <-> ADP + 1,2-diisotetradecanoyl-sn-glycerol 3-phosphate | cytosol | 2.7.1.107 | PALPR_RS09520 | -
rxn10207_c0: isotetradecanoyl-glycerol-3-phosphate O-acyltransferase | Glycerol-3-phosphate + fa1coa -> CoA + 1-isotetradecanoyl-sn-glycerol 3-phosphate | cytosol | 2.3.1.15 | PALPR_RS00155 | -
rxn05454_c0: 15-methyl-hexa-decanoyl-ACP:[acyl-carrier-protein] transferase | CoA + 2 H+ + 15-methyl-hexa-decanoyl-ACP <-> fa11coa + ACP | cytosol | 2.3.1.0 | PALPR_RS03380 | -
rxn10205_c0: isoheptadecanoyl-glycerol-3-phosphate O-acyltransferase | Glycerol-3-phosphate + fa11coa -> CoA + 1-isoheptadecanoyl-sn-glycerol 3-phosphate | cytosol | 2.3.1.15 | PALPR_RS00155 | -
rxn10214_c0: isoheptadecanoyl-1-acylglycerol-3-phosphate O-acyltransferase | fa11coa + 1-isoheptadecanoyl-sn-glycerol 3-phosphate -> CoA + H+ + 1,2-diisoheptadecanoyl-sn-glycerol 3-phosphate | cytosol | 2.3.1.51 | PALPR_RS03320 and PALPR_RS00340 | -
rxn10253_c0: isoheptadecanoyl-Diacylglycerol kinase | ATP + 1,2-Diisoheptadecanoyl-sn-glycerol <-> ADP + 1,2-diisoheptadecanoyl-sn-glycerol 3-phosphate | cytosol | 2.7.1.107 | PALPR_RS09520 | -
rxn10220_c0: isoheptadecanoyl-phosphatidate cytidylyltransferase | CTP + 1,2-diisoheptadecanoyl-sn-glycerol 3-phosphate <-> PPi + H+ + CDP-1,2-diisoheptadecanoylglycerol | cytosol | 2.7.7.41 | PALPR_RS14175 | -
rxn10226_c0: isoheptadecanoyl-CDPdiacylglycerol-serine O-phosphatidyltransferase | L-Serine + CDP-1,2-diisoheptadecanoylglycerol -> CMP + 2 H+ + Diisoheptadecanoylphosphatidylserine | cytosol | 2.7.8.8 | PALPR_RS09700 | -
rxn10232_c0: isoheptadecanoyl-phosphatidylserine decarboxylase | 2 H+ + Diisoheptadecanoylphosphatidylserine <-> CO2 + Diisoheptadecanoylphosphatidylethanolamine | cytosol | 4.1.1.65 | PALPR_RS10960 | -
rxn10259_c0: isoheptadecanoyl-CDPdiacylglycerol:sn-glycerol-3-phosphate 3-phosphatidyltransferase | Glycerol-3-phosphate + CDP-1,2-diisoheptadecanoylglycerol <-> CMP + Diisoheptadecanoylphosphatidylglycerophosphate | cytosol | 2.7.8.5 | PALPR_RS12100 | -
rxn10265_c0: isoheptadecanoyl-Phosphatidylglycerophosphate phosphohydrolase | H2O + Diisoheptadecanoylphosphatidylglycerophosphate -> Phosphate + H+ + Diisoheptadecanoylphosphatidylglycerol | cytosol | 3.1.3.27 | PALPR_RS12085 | -
rxn05383_c0: 3-methylbutanoyl-CoA:[acyl-carrier-protein] transferase | Isovaleryl-CoA + ACP <-> CoA + H+ + isovaleryl-ACP | cytosol | 2.3.1.0 | PALPR_RS03380 | -
rxn05384_c0: 3-methylbutanoyl-ACP:malonyl-[acyl-carrier-protein] C-acyltransferase (decarboxylating) | Malonyl-acyl-carrierprotein- + isovaleryl-ACP -> CO2 + ACP + 5-methyl-3-oxo-hexanoyl-ACP | cytosol | 2.3.1.0 | PALPR_RS10775 and PALPR_RS01430 and PALPR_RS05725 and PALPR_RS09220 | -
rxn05385_c0: 5-methyl-3-oxo-hexanoyl-ACP:NADP+ oxidoreductase | NADPH + H+ + 5-methyl-3-oxo-hexanoyl-ACP <-> NADP + 5-methyl-3-hydroxy-hexanoyl-ACP | cytosol | 1.1.1.0 | PALPR_RS05730 and PALPR_RS01890 and PALPR_RS01675 | -
rxn05386_c0: 5-methyl-3-hydroxy-hexanoyl-ACP hydro-lyase | 5-methyl-3-hydroxy-hexanoyl-ACP -> H2O + 5-methyl-trans-hex-2-enoyl-ACP | cytosol | 4.2.1.0 | - | -
rxn05439_c0: 5-methyl-trans-hex-2-enoyl-ACP:NAD+ oxidoreductase (A-specific) | NADH + H+ + 5-methyl-trans-hex-2-enoyl-ACP -> NAD + 5-methyl-hexanoyl-ACP | cytosol | 1.3.1.0 | PALPR_RS08695 | -
rxn05388_c0: 5-methyl-hexanoyl-ACP:malonyl-[acyl-carrier-protein] C-acyltransferase (decarboxylating) | Malonyl-acyl-carrierprotein- + 5-methyl-hexanoyl-ACP -> CO2 + ACP + 7-methyl-3-oxo-octanoyl-ACP | cytosol | 2.3.1.0 | PALPR_RS10775 and PALPR_RS01430 and PALPR_RS05725 and PALPR_RS09220 | -
rxn05389_c0: 7-methyl-3-oxo-octanoyl-ACP:NADP+ oxidoreductase | NADPH + H+ + 7-methyl-3-oxo-octanoyl-ACP <-> NADP + 7-methyl-3-hydroxy-octanoyl-ACP | cytosol | 1.1.1.0 | PALPR_RS05730 and PALPR_RS01890 and PALPR_RS01675 | -
rxn05390_c0: 7-methyl-3-hydroxy-octanoyl-ACP hydro-lyase | 7-methyl-3-hydroxy-octanoyl-ACP -> H2O + 7-methyl-trans-oct-2-enoyl-ACP | cytosol | 4.2.1.0 | - | -
rxn05440_c0: 7-methyl-trans-oct-2-enoyl-ACP:NAD+ oxidoreductase (A-specific) | NADH + H+ + 7-methyl-trans-oct-2-enoyl-ACP -> NAD + 7-methyl-octanoyl-ACP | cytosol | 1.3.1.0 | PALPR_RS08695 | -
rxn05392_c0: 7-methyl-octanoyl-ACP:malonyl-[acyl-carrier-protein] C-acyltransferase (decarboxylating) | Malonyl-acyl-carrierprotein- + 7-methyl-octanoyl-ACP -> CO2 + ACP + 9-methyl-3-oxo-decanoyl-ACP | cytosol | 2.3.1.0 | PALPR_RS10775 and PALPR_RS01430 and PALPR_RS05725 and PALPR_RS09220 | -
rxn05393_c0: 9-methyl-3-oxo-decanoyl-ACP:NADP+ oxidoreductase | NADPH + H+ + 9-methyl-3-oxo-decanoyl-ACP <-> NADP + 9-methyl-3-hydroxy-decanoyl-ACP | cytosol | 1.1.1.0 | PALPR_RS05730 and PALPR_RS01890 and PALPR_RS01675 | -
rxn05394_c0: 9-methyl-3-hydroxy-decanoyl-ACP hydro-lyase | 9-methyl-3-hydroxy-decanoyl-ACP -> H2O + 9-methyl-trans-dec-2-enoyl-ACP | cytosol | 4.2.1.0 | - | -
rxn05441_c0: 9-methyl-trans-dec-2-enoyl-ACP:NAD+ oxidoreductase (A-specific) | NADH + H+ + 9-methyl-trans-dec-2-enoyl-ACP -> NAD + 9-methyl-decanoyl-ACP | cytosol | 1.3.1.0 | PALPR_RS08695 | -
rxn05396_c0: 9-methyl-decanoyl-ACP:malonyl-[acyl-carrier-protein] C-acyltransferase (decarboxylating) | Malonyl-acyl-carrierprotein- + 9-methyl-decanoyl-ACP -> CO2 + ACP + 11-methyl-3-oxo-dodecanoyl-ACP | cytosol | 2.3.1.0 | PALPR_RS10775 and PALPR_RS01430 and PALPR_RS05725 and PALPR_RS09220 | -
rxn05397_c0: 11-methyl-3-oxo-dodecanoyl-ACP:NADP+ oxidoreductase | NADPH + H+ + 11-methyl-3-oxo-dodecanoyl-ACP <-> NADP + 11-methyl-3-hydroxy-dodecanoyl-ACP | cytosol | 1.1.1.0 | PALPR_RS05730 and PALPR_RS01890 and PALPR_RS01675 | -
rxn05398_c0: 11-methyl-3-hydroxy-dodecanoyl-ACP hydro-lyase | 11-methyl-3-hydroxy-dodecanoyl-ACP -> H2O + 11-methyl-trans-dodec-2-enoyl-ACP | cytosol | 4.2.1.0 | - | -
rxn05442_c0: 11-methyl-trans-dodec-2-enoyl-ACP:NAD+ oxidoreductase (A-specific) | NADH + H+ + 11-methyl-trans-dodec-2-enoyl-ACP -> NAD + 11-methyl-dodecanoyl-ACP | cytosol | 1.3.1.0 | PALPR_RS08695 | -
rxn05400_c0: 11-methyl-dodecanoyl-ACP:malonyl-[acyl-carrier-protein] C-acyltransferase (decarboxylating) | Malonyl-acyl-carrierprotein- + 11-methyl-dodecanoyl-ACP -> CO2 + ACP + 13-methyl-3-oxo-tetra-decanoyl-ACP | cytosol | 2.3.1.0 | PALPR_RS10775 and PALPR_RS01430 and PALPR_RS05725 and PALPR_RS09220 | -
rxn05401_c0: 13-methyl-3-oxo-tetra-decanoyl-ACP:NADP+ oxidoreductase | NADPH + H+ + 13-methyl-3-oxo-tetra-decanoyl-ACP <-> NADP + 13-methyl-3-hydroxy-tetra-decanoyl-ACP | cytosol | 1.1.1.0 | PALPR_RS05730 and PALPR_RS01890 and PALPR_RS01675 | -
rxn05402_c0: 13-methyl-3-hydroxy-tetra-decanoyl-ACP hydro-lyase | 13-methyl-3-hydroxy-tetra-decanoyl-ACP -> H2O + 13-methyl-trans-tetra-dec-2-enoyl-ACP | cytosol | 4.2.1.0 | - | -
rxn05443_c0: 13-methyl-trans-tetra-dec-2-enoyl-ACP:NAD+ oxidoreductase (A-specific) | NADH + H+ + 13-methyl-trans-tetra-dec-2-enoyl-ACP -> NAD + 13-methyl-tetra-decanoyl-ACP | cytosol | 1.3.1.0 | PALPR_RS08695 | -
rxn05404_c0: 13-methyl-tetra-decanoyl-ACP:malonyl-[acyl-carrier-protein] C-acyltransferase (decarboxylating) | Malonyl-acyl-carrierprotein- + 13-methyl-tetra-decanoyl-ACP -> CO2 + ACP + 15-methyl-3-oxo-hexa-decanoyl-ACP | cytosol | 2.3.1.0 | PALPR_RS10775 and PALPR_RS01430 and PALPR_RS05725 and PALPR_RS09220 | -
rxn05405_c0: 15-methyl-3-oxo-hexa-decanoyl-ACP:NADP+ oxidoreductase | NADPH + H+ + 15-methyl-3-oxo-hexa-decanoyl-ACP <-> NADP + 15-methyl-3-hydroxy-hexa-decanoyl-ACP | cytosol | 1.1.1.0 | PALPR_RS05730 and PALPR_RS01890 and PALPR_RS01675 | -
rxn05406_c0: 15-methyl-3-hydroxy-hexa-decanoyl-ACP hydro-lyase | 15-methyl-3-hydroxy-hexa-decanoyl-ACP -> H2O + 15-methyl-trans-hexa-dec-2-enoyl-ACP | cytosol | 4.2.1.0 | - | -
rxn05444_c0: 15-methyl-trans-hexa-dec-2-enoyl-ACP:NAD+ oxidoreductase (A-specific) | NADH + H+ + 15-methyl-trans-hexa-dec-2-enoyl-ACP -> NAD + 15-methyl-hexa-decanoyl-ACP | cytosol | 1.3.1.0 | PALPR_RS08695 | -
rxn05410_c0: 4-methyl-3-oxo-pentanoyl-ACP:NADP+ oxidoreductase | NADPH + H+ + 4-methyl-3-oxo-pentanoyl-ACP <-> NADP + 4-methyl-3-hydroxy-pentanoyl-ACP | cytosol | 1.1.1.0 | PALPR_RS05730 and PALPR_RS01890 and PALPR_RS01675 | -
rxn05360_c0: 4-methyl-3-oxo-hexanoyl-ACP:NADP+ oxidoreductase | NADPH + H+ + 4-methyl-3-oxo-hexanoyl-ACP <-> NADP + 4-methyl-3-hydroxy-hexanoyl-ACP | cytosol | 1.1.1.0 | PALPR_RS05730 and PALPR_RS01890 and PALPR_RS01675 | -
rxn05361_c0: 4-methyl-3-hydroxy-hexanoyl-ACP hydro-lyase | 4-methyl-3-hydroxy-hexanoyl-ACP -> H2O + 4-methyl-trans-hex-2-enoyl-ACP | cytosol | 4.2.1.0 | - | -
rxn05433_c0: 4-methyl-trans-hex-2-enoyl-ACP:NAD+ oxidoreductase (A-specific) | NADH + H+ + 4-methyl-trans-hex-2-enoyl-ACP -> NAD + 4-methyl-hexanoyl-ACP | cytosol | 1.3.1.0 | PALPR_RS08695 | -
rxn05363_c0: 4-methyl-hexanoyl-ACP:malonyl-[acyl-carrier-protein] C-acyltransferase (decarboxylating) | Malonyl-acyl-carrierprotein- + 4-methyl-hexanoyl-ACP -> CO2 + ACP + 6-methyl-3-oxo-octanoyl-ACP | cytosol | 2.3.1.0 | PALPR_RS10775 and PALPR_RS01430 and PALPR_RS05725 and PALPR_RS09220 | -
rxn05364_c0: 6-methyl-3-oxo-octanoyl-ACP:NADP+ oxidoreductase | NADPH + H+ + 6-methyl-3-oxo-octanoyl-ACP <-> NADP + 6-methyl-3-hydroxy-octanoyl-ACP | cytosol | 1.1.1.0 | PALPR_RS05730 and PALPR_RS01890 and PALPR_RS01675 | -